Lipopolysaccharide biosynthesis in Eisenbergiella tayi (metagenomic species pangenome msp_0014)
Subsystem of Gut microbiome atlas model msp_0014, a genome-scale metabolic model of Eisenbergiella tayi (metagenomic species pangenome msp_0014). It holds 7 reactions.
The model file names no subsystems; reactions are grouped by the subsystem or pathway that their identifiers have in BiGG, VMH, KEGG or MetaCyc, so a group may be only a fragment of its pathway.

- H2O + 3-Deoxy-D-manno-octulosonate8-phosphate => Phosphate + H+ + KDO in the cytosol. 3-Deoxy-D-manno-octulosonate-8-phosphate 8-phosphohydrolase (EC 3.1.3.45), no gene assigned.
- CTP + KDO => PPi + CMP-KDO in the cytosol. CTP:3-deoxy-D-manno-octulosonate cytidylyltransferase (EC 2.7.7.38), no gene assigned.
- H2O + UDP-2,3-bis(3-hydroxytetradecanoyl)glucosamine => UMP + Lipid X in the cytosol. UDP-2,3-bis(3-hydroxytetradecanoyl)glucosamine diphosphatase (EC 3.6.1.-), no gene assigned.
- UDP-2,3-bis(3-hydroxytetradecanoyl)glucosamine + Lipid X <=> UDP + Lipid A disaccharide in the cytosol. UDP-2,3-bis(3-hydroxytetradecanoyl)-beta-D-glucosamine:2,3-bis-(3- (EC 2.4.1.182), no gene assigned.
- Sedoheptulose7-phosphate <=> D-Glycero-D-manno-heptose7-phosphate in the cytosol. sedoheptulose 7-phosphate isomerase (EC 5.-.-.-), no gene assigned.
- H2O + D-Glycero-D-manno-heptose1-7-bisphosphate => Phosphate + H+ + D-Glycero-D-manno-heptose1-phosphate in the cytosol. D-glycero-D-manno-heptose 1,7-bisphosphate phosphatase (EC 3.1.-.-), no gene assigned.
- kdo2-lipid iva + Dodecanoyl-ACP => Lauroyl-KDO2-lipid IV(A) + ACP in the cytosol. Endotoxin Synthesis (lauroyl transferase) (EC 2.3.1.-), no gene assigned.